One subsystem of SRR9221915.asm1 (Gibbons-Lab/2021_microbiome_course_data), a genome-scale metabolic model of an organism or community that the file does not name: 167 reactions and 105 genes (part 2 of 2).
The model file names no subsystems; reactions are grouped by the subsystem or pathway that their identifiers have in BiGG, VMH, KEGG or MetaCyc, so a group may be only a fragment of its pathway.

- ATP [cytosol] + H2O [cytosol] + Phosphatidylethanolamine (ditetradec-7-enoyl, n-C14:1) [cytosol] -> ADP [cytosol] + H+ [cytosol] + Phosphatidylethanolamine (ditetradec-7-enoyl, n-C14:1) [periplasm] + Phosphate [cytosol]. Phosphatidylethanolamine transport via ABC system (n-C14:1, periplasm), encoded by k141_15_62. MetaNetX MNXR102443.
- ATP [cytosol] + H2O [cytosol] + Phosphatidylethanolamine (dihexadec-9enoyl, n-C16:1) [cytosol] -> ADP [cytosol] + H+ [cytosol] + Phosphatidylethanolamine (dihexadec-9enoyl, n-C16:1) [periplasm] + Phosphate [cytosol]. Phosphatidylethanolamine transport via ABC system (n-C16:1, periplasm), encoded by k141_15_62. MetaNetX MNXR102445.
- ATP [cytosol] + H2O [cytosol] + Phosphatidylethanolamine (dioctadec-11-enoyl, n-C18:1) [cytosol] -> ADP [cytosol] + H+ [cytosol] + Phosphatidylethanolamine (dioctadec-11-enoyl, n-C18:1) [periplasm] + Phosphate [cytosol]. Phosphatidylethanolamine transport via ABC system (n-C18:1, periplasm), encoded by k141_15_62. MetaNetX MNXR102459.
- ATP [cytosol] + H2O [cytosol] + Phosphatidylglycerol (didodecanoyl, n-C12:0) [cytosol] -> ADP [cytosol] + H+ [cytosol] + Phosphatidylglycerol (didodecanoyl, n-C12:0) [periplasm] + Phosphate [cytosol]. Phosphatidylglycerol transport via ABC system (n-C12:0, periplasm), encoded by k141_15_62. MetaNetX MNXR102516.
- ATP [cytosol] + H2O [cytosol] + Phosphatidylglycerol (ditetradecanoyl, n-C14:0) [cytosol] -> ADP [cytosol] + H+ [cytosol] + Phosphatidylglycerol (ditetradecanoyl, n-C14:0) [periplasm] + Phosphate [cytosol]. Phosphatidylglycerol transport via ABC system (n-C14:0, periplasm), encoded by k141_15_62. MetaNetX MNXR102517.
- ATP [cytosol] + H2O [cytosol] + Phosphatidylglycerol (ditetradec-7-enoyl, n-C14:1) [cytosol] -> ADP [cytosol] + H+ [cytosol] + Phosphatidylglycerol (ditetradec-7-enoyl, n-C14:1) [periplasm] + Phosphate [cytosol]. Phosphatidylglycerol transport via ABC system (n-C14:1, periplasm), encoded by k141_15_62. MetaNetX MNXR102518.
- ATP [cytosol] + H2O [cytosol] + Phosphatidylglycerol (dihexadecanoyl, n-C16:0) [cytosol] -> ADP [cytosol] + H+ [cytosol] + Phosphatidylglycerol (dihexadecanoyl, n-C16:0) [periplasm] + Phosphate [cytosol]. Phosphatidylglycerol transport via ABC system (n-C16:0, periplasm), encoded by k141_15_62. MetaNetX MNXR102519.
- ATP [cytosol] + H2O [cytosol] + Phosphatidylglycerol (dihexadec-9-enoyl, n-C16:1) [cytosol] -> ADP [cytosol] + H+ [cytosol] + Phosphatidylglycerol (dihexadec-9-enoyl, n-C16:1) [periplasm] + Phosphate [cytosol]. Phosphatidylglycerol transport via ABC system (n-C16:1, periplasm), encoded by k141_15_62. MetaNetX MNXR102520.
- ATP [cytosol] + H2O [cytosol] + Phosphatidylglycerol (dioctadecanoyl, n-C18:0) [cytosol] -> ADP [cytosol] + H+ [cytosol] + Phosphatidylglycerol (dioctadecanoyl, n-C18:0) [periplasm] + Phosphate [cytosol]. Phosphatidylglycerol transport via ABC system (n-C18:0, periplasm), encoded by k141_15_62. MetaNetX MNXR102521.
- ATP [cytosol] + H2O [cytosol] + Phosphatidylglycerol (dioctadec-11-enoyl, n-C18:1) [cytosol] -> ADP [cytosol] + H+ [cytosol] + Phosphatidylglycerol (dioctadec-11-enoyl, n-C18:1) [periplasm] + Phosphate [cytosol]. Phosphatidylglycerol transport via ABC system (n-C18:1, periplasm), encoded by k141_15_62. MetaNetX MNXR102524.
- ATP [cytosol] + H2O [cytosol] + Phosphatidylglycerophosphate (didodecanoyl, n-C12:0) [cytosol] -> ADP [cytosol] + H+ [cytosol] + Phosphatidylglycerophosphate (didodecanoyl, n-C12:0) [periplasm] + Phosphate [cytosol]. Phosphatidylglycerophosphate transport via ABC system (n-C12:0, periplasm), encoded by k141_15_62. MetaNetX MNXR102550.
- ATP [cytosol] + H2O [cytosol] + Phosphatidylglycerophosphate (ditetradec-7-enoyl, n-C14:1) [cytosol] -> ADP [cytosol] + H+ [cytosol] + Phosphatidylglycerophosphate (ditetradec-7-enoyl, n-C14:1) [periplasm] + Phosphate [cytosol]. Phosphatidylglycerophosphate transport via ABC system (n-C14:1, periplasm), encoded by k141_15_62. MetaNetX MNXR102552.
- ATP [cytosol] + H2O [cytosol] + Phosphatidylglycerophosphate (dihexadecanoyl, n-C16:0) [cytosol] -> ADP [cytosol] + H+ [cytosol] + Phosphatidylglycerophosphate (dihexadecanoyl, n-C16:0) [periplasm] + Phosphate [cytosol]. Phosphatidylglycerophosphate transport via ABC system (n-C16:0, periplasm), encoded by k141_15_62. MetaNetX MNXR102553.
- ATP [cytosol] + H2O [cytosol] + Phosphatidylglycerophosphate (dihexadec-9-enoyl, n-C16:1) [cytosol] -> ADP [cytosol] + H+ [cytosol] + Phosphatidylglycerophosphate (dihexadec-9-enoyl, n-C16:1) [periplasm] + Phosphate [cytosol]. Phosphatidylglycerophosphate transport via ABC system (n-C16:1, periplasm), encoded by k141_15_62. MetaNetX MNXR102554.
- ATP [cytosol] + H2O [cytosol] + Protoheme [periplasm] -> ADP [cytosol] + H+ [cytosol] + Protoheme [cytosol] + Phosphate [cytosol]. Protoheme transport via ABC system  periplasm to cytosol, encoded by k141_37_18 and k141_59_20.
- 3 Sodium [periplasm] + Phosphate [periplasm] -> 3 Sodium [cytosol] + Phosphate [cytosol]. Phosphate transport in via three Na+ symporter (periplasm), encoded by k141_15_78. MetaNetX MNXR102874.
- Sodium [periplasm] + (R)-Pantothenate [periplasm] -> Sodium [cytosol] + (R)-Pantothenate [cytosol]. Pantothenate sodium symporter (periplasm), encoded by k141_54_304. Rhea 29927, 29928; MetaNetX MNXR103054.
- H2O [cytosol] + Diphosphate [cytosol] -> H+ [periplasm] + 2 Phosphate [cytosol]. Inorganic diphosphatase (one proton translocation) (periplasm) (EC 3.6.1.1), encoded by k141_19_108. Rhea 24576, 24577; KEGG R00004; MetaNetX MNXR100808.
- Sodium [periplasm] + Propionate (n-C3:0) [periplasm] -> Sodium [cytosol] + Propionate (n-C3:0) [cytosol]. Na+/Propionate symporter (periplasm), encoded by k141_39_326. MetaNetX MNXR103093.
- ATP [cytosol] + H2O [cytosol] + L-Prolinylglycine [periplasm] -> ADP [cytosol] + H+ [cytosol] + Phosphate [cytosol] + L-Prolinylglycine [cytosol]. L-Prolinylglycine (Pro-Gly) transport via ABC system (periplasm), encoded by (k141_15_92 and k141_15_96 and k141_39_122 and k141_39_125) or (k141_15_92 and k141_15_96 and k141_39_122 and k141_59_33) or (k141_15_96 and k141_39_122 and k141_39_125 and k141_59_33) or (k141_15_92 and k141_15_93 and k141_15_96 and k141_39_122 and k141_39_125) or (k141_15_92 and k141_15_94 and k141_15_96 and k141_39_122 and k141_59_33). MetaNetX MNXR103190.
- ATP [cytosol] + H2O [cytosol] + L-Proline [periplasm] -> ADP [cytosol] + H+ [cytosol] + Phosphate [cytosol] + L-Proline [cytosol]. L-proline transport via ABC system (periplasm), encoded by k141_39_255 or (k141_19_100 and k141_19_101) or (k141_39_254 and k141_39_255) or (k141_18_27 and k141_39_209 and k141_55_19) or (k141_47_139 and k141_47_141 and k141_59_7 and k141_59_9). Rhea 29815, 29816; MetaNetX MNXR103210.
- Sodium [periplasm] + L-Proline [periplasm] -> Sodium [cytosol] + L-Proline [cytosol]. Na+/Proline-L symporter (periplasm), encoded by k141_39_326. Rhea 28967, 28968; MetaNetX MNXR103197.
- ATP [cytosol] + H2O [cytosol] + Putrescine [periplasm] -> ADP [cytosol] + H+ [cytosol] + Phosphate [cytosol] + Putrescine [cytosol]. Putrescine transport via ABC system (periplasm) (EC 3.6.3.31), encoded by k141_18_16 or k141_25_108 or k141_25_111 or (k141_18_16 and k141_25_110) or (k141_18_17 and k141_25_110 and k141_47_79) or (k141_25_109 and k141_25_110 and k141_25_111) or (k141_25_109 and k141_25_110 and k141_47_79) or (k141_25_107 and k141_25_109 and k141_25_110 and k141_25_111) or (k141_25_108 and k141_25_109 and k141_25_110 and k141_25_111) or (k141_25_108 and k141_25_109 and k141_25_110 and k141_47_79). Rhea 29995, 29996; MetaNetX MNXR103338.
- P-methyltoluene [periplasm] -> P-methyltoluene [cytosol]. P methyltoluene passive diffusion, no gene assigned. MetaNetX MNXR103388.
- 3 hydroxydecanoic acid [periplasm] <-> 3 hydroxydecanoic acid [cytosol]. R 3 Hydroxy acid transport diffusion C100   periplasm, no gene assigned.
- 3 Hydroxydodecanoic 6 en acid [periplasm] <-> 3 Hydroxydodecanoic 6 en acid [cytosol]. R 3 Hydroxy acid transport diffusion C121d6   periplasm, no gene assigned.
- 3 hydroxy 5Z tetradecenic acid [periplasm] <-> 3 hydroxy 5Z tetradecenic acid [cytosol]. R 3 Hydroxy acid transport diffusion C141   periplasm, no gene assigned.
- 3 hydroxyheptanoic acid [periplasm] <-> 3 hydroxyheptanoic acid [cytosol]. R 3 Hydroxy acid transport diffusion C70   periplasm, no gene assigned.
- 3 Hydroxy 10 phenyldecanoic acid [periplasm] <-> 3 Hydroxy 10 phenyldecanoic acid [cytosol]. R 3 Hydroxyphenyl acid transport diffusion C100   periplasm, no gene assigned.
- 3 Hydroxyphenylbutanoic acid [periplasm] <-> 3 Hydroxyphenylbutanoic acid [cytosol]. R 3 Hydroxyphenyl acid transport diffusion C40   periplasm, no gene assigned.
- 3 Hydroxy 6 phenylhexanoic acid [periplasm] <-> 3 Hydroxy 6 phenylhexanoic acid [cytosol]. R 3 Hydroxyphenyl acid transport diffusion C60   periplasm, no gene assigned.
- 3 Hydroxy 7 phenylheptanoic acid [periplasm] <-> 3 Hydroxy 7 phenylheptanoic acid [cytosol]. R 3 Hydroxyphenyl acid transport diffusion C70   periplasm, no gene assigned.
- 3 Hydroxy 4 acetylthiobutanoic acid [periplasm] <-> 3 Hydroxy 4 acetylthiobutanoic acid [cytosol]. R 3 Hydroxyacetylthio acid transport diffusion C40   periplasm, no gene assigned.
- 3 Hydroxy 6acetylthiohexanoic acid [periplasm] <-> 3 Hydroxy 6acetylthiohexanoic acid [cytosol]. R 3 Hydroxyacetylthio acid transport diffusion C60   periplasm, no gene assigned.
- ATP [cytosol] + H2O [cytosol] + D-Ribose [periplasm] -> ADP [cytosol] + H+ [cytosol] + Phosphate [cytosol] + D-Ribose [cytosol]. D-ribose transport via ABC system (periplasm) (EC 3.6.3.17), encoded by k141_54_152 or k141_54_154 or (k141_39_225 and k141_54_152) or (k141_54_152 and k141_54_155) or (k141_39_225 and k141_54_152 and k141_54_153) or (k141_54_152 and k141_54_153 and k141_54_154) or (k141_54_153 and k141_54_154 and k141_54_155) or (k141_54_152 and k141_54_153 and k141_54_154 and k141_54_155). Rhea 29903, 29904; MetaNetX MNXR104034.
- ATP [cytosol] + H2O [cytosol] + Salmochelin-S4 [cytosol] -> ADP [cytosol] + H+ [cytosol] + Phosphate [cytosol] + Salmochelin-S4 [periplasm]. Salmochelin S4 transport via ABC system periplasm, encoded by k141_15_62 or k141_47_78. MetaNetX MNXR104260.
- ATP [cytosol] + H2O [cytosol] + Sulfite [periplasm] -> ADP [cytosol] + H+ [cytosol] + Phosphate [cytosol] + Sulfite [cytosol]. Sulfite transport via ABC system (periplasm), encoded by k141_15_44 or (k141_15_44 and k141_18_17). MetaNetX MNXR104458.
- Sodium [periplasm] + Sulfate [periplasm] -> Sodium [cytosol] + Sulfate [cytosol]. Sulfate transport via sodium symport, encoded by k141_50_71.
- ATP [cytosol] + H2O [cytosol] + Spermidine [periplasm] -> ADP [cytosol] + H+ [cytosol] + Phosphate [cytosol] + Spermidine [cytosol]. Spermidine transport via ABC system (periplasm) (EC 3.6.3.31), encoded by k141_18_16 or k141_25_108 or (k141_18_16 and k141_25_110) or (k141_18_17 and k141_25_110 and k141_47_79) or (k141_25_107 and k141_25_109 and k141_25_110 and k141_25_111) or (k141_25_108 and k141_25_109 and k141_25_110 and k141_25_111). Rhea 29999, 30000; MetaNetX MNXR104494.
- 3 H+ [periplasm] + D-tartrate [periplasm] -> 3 H+ [cytosol] + D-tartrate [cytosol]. D-tartrate transport via proton symport (3 H) (periplasm), encoded by k141_54_335. MetaNetX MNXR104725.
- ATP [cytosol] + H2O [cytosol] + L-Threonine [periplasm] -> ADP [cytosol] + H+ [cytosol] + Phosphate [cytosol] + L-Threonine [cytosol]. L-threonine transport via ABC system (periplasm), encoded by (k141_47_140 and k141_47_141 and k141_59_7 and k141_59_8) or (k141_47_140 and k141_47_141 and k141_59_11 and k141_59_7 and k141_59_8). MetaNetX MNXR104849.
- 2 4 6 Trinitrotoluene [periplasm] -> 2 4 6 Trinitrotoluene [cytosol]. Trinitrotoluene transport via diffusion  periplasm to cytosol  irreversible, no gene assigned.
- Toluene [periplasm] -> Toluene [cytosol]. Toluene transport via diffusion, no gene assigned. MetaNetX MNXR104917.
- H+ [periplasm] + Tetracycline [periplasm] -> H+ [cytosol] + Tetracycline [cytosol]. Tetracycline transport, no gene assigned.
- H+ [periplasm] + Uracil [periplasm] -> H+ [cytosol] + Uracil [cytosol]. Uracil transport in via proton symport (periplasm), encoded by k141_17_69. Rhea 29239, 29240; MetaNetX MNXR105148.
- ATP [cytosol] + H2O [cytosol] + (2R,4S)-2-methyl-2,3,3,4-tetrahydroxytetrahydrofuran [periplasm] -> ADP [cytosol] + H+ [cytosol] + (2R,4S)-2-methyl-2,3,3,4-tetrahydroxytetrahydrofuran [cytosol] + Phosphate [cytosol]. Autoinducer-2 ABC transporter, encoded by k141_39_225.
- (2R,4S)-2-methyl-2,3,3,4-tetrahydroxytetrahydrofuran [cytosol] -> (2R,4S)-2-methyl-2,3,3,4-tetrahydroxytetrahydrofuran [periplasm]. Quorum signal AI-2 exporter, no gene assigned.
- 1,5-Diaminopentane [cytosol] + H+ [periplasm] + L-Lysine [periplasm] -> 1,5-Diaminopentane [periplasm] + H+ [cytosol] + L-Lysine [cytosol]. Lysine/Cadaverine antiporter (periplasm), encoded by k141_39_307. MetaNetX MNXR96445.
- H+ [periplasm] + L-Lysine [cytosol] -> H+ [cytosol] + L-Lysine [periplasm]. L-lysine transport out via proton antiport (cytoplasm to periplasm), no gene assigned. MetaNetX MNXR101267.
- ATP [cytosol] + H2O [cytosol] + L-Lysine [periplasm] -> ADP [cytosol] + H+ [cytosol] + L-Lysine [cytosol] + Phosphate [cytosol]. L-lysine transport via ABC system (periplasm) (EC 3.6.3.21), encoded by k141_18_26 or k141_55_20 or (k141_18_26 and k141_18_27) or (k141_18_27 and k141_55_19) or (k141_39_208 and k141_39_210) or (k141_39_208 and k141_55_20) or (k141_18_24 and k141_18_26 and k141_18_27 and k141_39_209). Rhea 29887, 29888; MetaNetX MNXR101265.
- Cadmium [cytosol] + H+ [periplasm] + Potassium [periplasm] -> Cadmium [periplasm] + H+ [cytosol] + Potassium [cytosol]. Cadmium (Cd+2) transport out via proton antiport (periplasm), encoded by k141_54_371 or (k141_15_89 and k141_54_371). MetaNetX MNXR96498.
- Potassium [cytosol] + Ammonium [periplasm] -> Potassium [periplasm] + Ammonium [cytosol]. Ammonium transport out via K+ antiport (periplasm), encoded by k141_47_21. MetaNetX MNXR101952.
- Co2+ [cytosol] + H+ [periplasm] + Potassium [periplasm] -> Co2+ [periplasm] + H+ [cytosol] + Potassium [cytosol]. Cobalt transport out via proton antiporter (periplasm), encoded by k141_54_371 or (k141_15_89 and k141_54_371). MetaNetX MNXR96822.
- Fe2+ [cytosol] + H+ [periplasm] + Potassium [periplasm] -> Fe2+ [periplasm] + H+ [cytosol] + Potassium [cytosol]. Iron(II) transport out via antiport (periplasm), encoded by k141_54_371 or (k141_15_89 and k141_54_371). MetaNetX MNXR99507.
- Fe2+ [periplasm] + GTP [cytosol] + H2O [cytosol] -> Fe2+ [cytosol] + GDP [cytosol] + H+ [cytosol] + Phosphate [cytosol]. Iron (II) transport via ABC system (GTP) (periplasm), encoded by k141_15_100 or k141_17_60. MetaNetX MNXR99502.
- ATP [cytosol] + H2O [cytosol] + Potassium [periplasm] -> ADP [cytosol] + H+ [periplasm] + Potassium [cytosol] + Phosphate [cytosol]. H+/K+ gastric/non-gastric P-ATPase and ABC ATPase (periplasm) (EC 3.6.3.10, 3.6.3.12), encoded by k141_22_6 and k141_22_7 and k141_22_8. Rhea 16777, 16778; MetaNetX MNXR100657.
- H+ [periplasm] + Potassium [periplasm] + Nickel [cytosol] -> H+ [cytosol] + Potassium [cytosol] + Nickel [periplasm]. Nickel transport out via antiport (periplasm), encoded by k141_54_371 or (k141_15_89 and k141_54_371). MetaNetX MNXR101957.
- H+ [periplasm] + Potassium [periplasm] + Zinc [cytosol] -> H+ [cytosol] + Potassium [cytosol] + Zinc [periplasm]. Zinc transport out via antiport (periplasm), encoded by k141_54_371 or (k141_15_89 and k141_54_371). MetaNetX MNXR105279.
- ATP [cytosol] + Choline [periplasm] + H2O [cytosol] -> ADP [cytosol] + Choline [cytosol] + H+ [cytosol] + Phosphate [cytosol]. Choline transport via ABC system (periplasm), encoded by (k141_19_100 and k141_19_101) or (k141_39_254 and k141_39_255) or (k141_19_100 and k141_19_101 and k141_39_254). Rhea 38715, 38716; MetaNetX MNXR96691.
- Choline [cytosol] + H+ [periplasm] -> Choline [periplasm] + H+ [cytosol]. Choline transport via proton antiport (periplasm), encoded by k141_54_128.
- ATP [cytosol] + Chromate [periplasm] + H2O [cytosol] -> ADP [cytosol] + Chromate [cytosol] + H+ [cytosol] + Phosphate [cytosol]. Chromate transport via ABC system (periplasm), encoded by k141_15_44 or (k141_15_44 and k141_18_17). MetaNetX MNXR96912.
- Chromate [cytosol] + H+ [periplasm] -> Chromate [periplasm] + H+ [cytosol]. Chromate transport out via proton antiport (cytoplasm to periplasm), encoded by k141_59_15. MetaNetX MNXR96913.
- ATP [cytosol] + L-Cysteine [cytosol] + H2O [cytosol] -> ADP [cytosol] + L-Cysteine [periplasm] + H+ [cytosol] + Phosphate [cytosol]. L-cysteine export via ABC system (cytoplasm to periplasm) (EC 3.6.3.21), encoded by k141_37_50 or k141_47_78 or k141_54_586. Rhea 29783, 29784; MetaNetX MNXR97026.
- ATP [cytosol] + L-Cysteine [periplasm] + H2O [cytosol] -> ADP [cytosol] + L-Cysteine [cytosol] + H+ [cytosol] + Phosphate [cytosol]. L-cysteine uptake via ABC system (periplasm) (EC 3.6.3.21), encoded by (k141_18_26 and k141_18_27 and k141_39_208) or (k141_18_26 and k141_39_210 and k141_55_18). Rhea 29783, 29784; MetaNetX MNXR97025.
- D Arabinose [periplasm] + ATP [cytosol] + H2O [cytosol] -> ADP [cytosol] + D Arabinose [cytosol] + H+ [cytosol] + Phosphate [cytosol]. D-arabinose transport via ABC system (periplasm), encoded by k141_54_153. MetaNetX MNXR95934.
- D Arabinose [cytosol] + H+ [periplasm] -> D Arabinose [periplasm] + H+ [cytosol]. D-arabinose transport via proton antiport (periplasm), no gene assigned. MetaNetX MNXR97149.
- ATP [cytosol] + Glycine betaine [periplasm] + H2O [cytosol] -> ADP [cytosol] + Glycine betaine [cytosol] + H+ [cytosol] + Phosphate [cytosol]. Glycine betaine transport via ABC system (periplasm), encoded by (k141_19_100 and k141_19_101) or (k141_39_254 and k141_39_255) or (k141_19_100 and k141_19_101 and k141_39_254). Rhea 32783, 32784; MetaNetX MNXR100314.
- Glycine betaine [cytosol] + H+ [periplasm] -> Glycine betaine [periplasm] + H+ [cytosol]. Glycine betaine transport via proton antiport (periplasm), encoded by k141_54_128.
- ATP [cytosol] + Reduced glutathione [cytosol] + H2O [cytosol] -> ADP [cytosol] + Reduced glutathione [periplasm] + H+ [cytosol] + Phosphate [cytosol]. Glutathione export via ABC system (cytoplasm to periplasm), encoded by k141_15_62 or k141_37_50 or k141_47_78 or k141_54_586. Rhea 29787, 29788; MetaNetX MNXR100447.
- ATP [cytosol] + Reduced glutathione [periplasm] + H2O [cytosol] -> ADP [cytosol] + Reduced glutathione [cytosol] + H+ [cytosol] + Phosphate [cytosol]. Reduced glutathione via ABC system (periplasm), encoded by (k141_15_92 and k141_15_96 and k141_59_33) or (k141_15_92 and k141_39_122 and k141_59_33) or (k141_15_92 and k141_39_25 and k141_59_33). Rhea 29787, 29788; MetaNetX MNXR100448.
- ATP [cytosol] + H2O [cytosol] + L-Isoleucine [periplasm] -> ADP [cytosol] + H+ [cytosol] + L-Isoleucine [cytosol] + Phosphate [cytosol]. L-isoleucine transport via ABC system (periplasm), encoded by (k141_18_27 and k141_39_209 and k141_55_19) or (k141_47_140 and k141_47_141 and k141_59_7 and k141_59_8) or (k141_47_138 and k141_47_140 and k141_47_141 and k141_54_224 and k141_59_8) or (k141_47_140 and k141_47_141 and k141_59_11 and k141_59_7 and k141_59_8). Rhea 29819, 29820; MetaNetX MNXR100821.
- H+ [periplasm] + L-Isoleucine [cytosol] -> H+ [cytosol] + L-Isoleucine [periplasm]. L-isoleucine transport out via proton antiport (periplasm), no gene assigned.
- H+ [periplasm] + L-Isoleucine [periplasm] -> H+ [cytosol] + L-Isoleucine [cytosol]. L-isoleucine reversible transport via proton symport (periplasm), encoded by k141_54_107. MetaNetX MNXR100822.
- Manganese [cytosol] -> Manganese [periplasm]. Manganese transport in via permease (no H+), encoded by k141_39_301.
- H+ [periplasm] + Manganese [periplasm] -> H+ [cytosol] + Manganese [cytosol]. Manganese (Mn+2) transport in via proton symport (periplasm), encoded by k141_62_90. Rhea 29007, 29008; MetaNetX MNXR101681.
- ATP [cytosol] + H2O [cytosol] + L-Valine [periplasm] -> ADP [cytosol] + H+ [cytosol] + Phosphate [cytosol] + L-Valine [cytosol]. L-valine transport via ABC system (periplasm), encoded by (k141_18_27 and k141_39_209 and k141_55_19) or (k141_47_140 and k141_47_141 and k141_59_7 and k141_59_8) or (k141_47_138 and k141_47_140 and k141_47_141 and k141_54_224 and k141_59_8) or (k141_47_140 and k141_47_141 and k141_59_11 and k141_59_7 and k141_59_8). Rhea 29803, 29804; MetaNetX MNXR105187.
- H+ [periplasm] + L-Valine [cytosol] -> H+ [cytosol] + L-Valine [periplasm]. L-valine transport out via proton antiport (periplasm), no gene assigned.
- H+ [periplasm] + L-Valine [periplasm] -> H+ [cytosol] + L-Valine [cytosol]. L-valine reversible transport via proton symport (periplasm), encoded by k141_54_107. MetaNetX MNXR105188.

Subsystem: Transport, Inner Membrane